bin_041 (David-Lee86/min-com-choc): allantoin degradation to ureidoglycolate II (ammonia producing)
Organism: an organism or community that the file does not name
3 reactions and 3 genes.

1. (S)(+)-Allantoin amidohydrolase
   (S)-(+)-allantoin + H2O => H+ + allantoate  (cytosol)
   Genes: (bin_041_contig426_1630_2400_+) or (bin_041_contig426_1190_1579_+)

2. allantoate amidinohydrolase (decarboxylating)
   2 H+ + allantoate + H2O => (S)-ureidoglycine + ammonium + CO2  (cytosol)
   Genes: bin_041_contig16_2706_3893_-

3. Ureidoglycine aminohydrolase
   (S)-ureidoglycine + H2O => (S)-ureidoglycolate + ammonium  (cytosol)